Pathway: Metabolic pathways - Rathayibacter tanaceti (part 3 of 4)
KEGG pathway rte01100
Organism: Rathayibacter tanaceti (Prokaryotes > Bacteria > Actinomycetota > Rathayibacter)
Genes are placed on KEGG's reference pathway by orthology. The organism may not use every step.
Only part of this genome's gene assignments is listed here.

## Further reactions
* Propenoyl-CoA <=> Propanoyl-CoA. Propanoyl-CoA + NADP+ <=> Propenoyl-CoA + NADPH + H+ (R00919, EC 1.3.1.-). Catalysed by acrylyl-CoA reductase (NADPH): GSU10_12880.
* Propanoyl-CoA <=> (S)-Methylmalonyl-CoA. ATP + Propanoyl-CoA + HCO3- <=> ADP + Orthophosphate + (S)-Methylmalonyl-CoA (R01859, EC 6.4.1.3). Catalysed by acetyl-CoA/propionyl-CoA/long-chain acyl-CoA carboxylase, biotin carboxylase, biotin carboxyl carrier protein: GSU10_10595; propionyl-CoA/long-chain acyl-CoA carboxylase carboxyl transferase subunit: GSU10_10555.
* 3-Oxo-OPC8-CoA <=> OPC6-CoA. OPC6-CoA + Acetyl-CoA <=> CoA + 3-Oxo-OPC8-CoA (R07891, EC 2.3.1.16). Catalysed by acetyl-CoA acyltransferase: GSU10_07600.
* 3-Oxo-OPC6-CoA <=> OPC4-CoA. OPC4-CoA + Acetyl-CoA <=> CoA + 3-Oxo-OPC6-CoA (R07895, EC 2.3.1.16). Catalysed by acetyl-CoA acyltransferase: GSU10_07600.
* 3-Oxo-OPC4-CoA <=> (+)-7-Isojasmonic acid CoA. (+)-7-Isojasmonic acid CoA + Acetyl-CoA <=> CoA + 3-Oxo-OPC4-CoA (R07899, EC 2.3.1.16). Catalysed by acetyl-CoA acyltransferase: GSU10_07600.
* Phosphoenolpyruvate <=> Oxaloacetate. Orthophosphate + Oxaloacetate <=> H2O + Phosphoenolpyruvate + CO2 (R00345, EC 4.1.1.31). Catalysed by phosphoenolpyruvate carboxylase: GSU10_06260.
* 2-Oxoglutarate <=> L-Glutamate. L-Glutamate + NADP+ + H2O <=> 2-Oxoglutarate + Ammonia + NADPH + H+ (R00248, EC 1.4.1.13). Catalysed by glutamate synthase (NADPH) large chain: gltB (GSU10_06990); glutamate synthase (NADPH) small chain: gltD (GSU10_06995).
* D-Erythrose 4-phosphate + Glycerone phosphate <=> Sedoheptulose 1,7-bisphosphate. Sedoheptulose 1,7-bisphosphate <=> Glycerone phosphate + D-Erythrose 4-phosphate (R01829, EC 4.1.2.13). Catalysed by fructose-bisphosphate aldolase, class II: fbaA.
* 5'-Methylthioadenosine <=> 5-Methylthio-D-ribose. 5'-Methylthioadenosine + H2O <=> Adenine + 5-Methylthio-D-ribose (R01401, EC 3.2.2.9). Catalysed by adenosylhomocysteine nucleosidase: mtnN (GSU10_00220).
* Chorismate <=> 2-Amino-2-deoxyisochorismate. 2-Amino-2-deoxyisochorismate + L-Glutamate <=> Chorismate + L-Glutamine (R08956, EC 2.6.1.86). Catalysed by 2-amino-4-deoxychorismate synthase: GSU10_03085.
* Dolichyl phosphate D-mannose + [Protein]-L-serine <=> (Man)1 (Ser/Thr)1. Dolichyl phosphate D-mannose + [Protein]-L-serine <=> Dolichyl phosphate + G13027 (R07620, EC 2.4.1.109). Catalysed by dolichyl-phosphate-mannose-protein mannosyltransferase: GSU10_04465.
* 5-Aminopentanoate <=> 5-Oxopentanoate. 5-Aminopentanoate + 2-Oxoglutarate <=> 5-Oxopentanoate + L-Glutamate (R02274, EC 2.6.1.48). Catalysed by 4-aminobutyrate aminotransferase / (S)-3-amino-2-methylpropionate transaminase / 5-aminovalerate transaminase: GSU10_09395, gabT.
* 5-Oxopentanoate <=> Glutarate. 5-Oxopentanoate + NAD+ + H2O <=> Glutarate + NADH + H+ (R02401, EC 1.2.1.20). Catalysed by succinate-semialdehyde dehydrogenase / glutarate-semialdehyde dehydrogenase: GSU10_13380.
* Glutaryl-CoA <=> Crotonoyl-CoA. Glutaryl-CoA + Electron-transferring flavoprotein <=> Crotonoyl-CoA + Reduced electron-transferring flavoprotein + CO2 (R02488, EC 1.3.8.6). Catalysed by glutaryl-CoA dehydrogenase: GSU10_10410.
* Chorismate <=> Isochorismate (R01717, EC 5.4.4.2). Catalysed by menaquinone-specific isochorismate synthase: GSU10_02950.
* Isochorismate <=> 2-Succinyl-5-enolpyruvyl-6-hydroxy-3-cyclohexene-1-carboxylate. Isochorismate + 2-Oxoglutarate <=> 2-Succinyl-5-enolpyruvyl-6-hydroxy-3-cyclohexene-1-carboxylate + CO2 (R08165, EC 2.2.1.9). Catalysed by 2-succinyl-5-enolpyruvyl-6-hydroxy-3-cyclohexene-1-carboxylate synthase: menD (GSU10_02945).
* (1R,6R)-6-Hydroxy-2-succinylcyclohexa-2,4-diene-1-carboxylate <=> 2-Succinylbenzoate. 2-Succinylbenzoate + H2O <=> (1R,6R)-6-Hydroxy-2-succinylcyclohexa-2,4-diene-1-carboxylate (R04031, EC 4.2.1.113). Catalysed by o-succinylbenzoate synthase: GSU10_02895.
* Glycine <=> L-Serine. 5,10-Methylenetetrahydrofolate + Glycine + H2O <=> Tetrahydrofolate + L-Serine (R00945, EC 2.1.2.1). Catalysed by glycine hydroxymethyltransferase: GSU10_11575.
* D-Glycerate <=> 2-Phospho-D-glycerate. D-Glycerate + ATP <=> 2-Phospho-D-glycerate + ADP (R08572, EC 2.7.1.165). Catalysed by glycerate 2-kinase: GSU10_03730.
* 2-Phosphoglycolate <=> Glycolate. 2-Phosphoglycolate + H2O <=> Glycolate + Orthophosphate (R01334, EC 3.1.3.18). Catalysed by phosphoglycolate phosphatase: GSU10_00250.
* Glycolate + Oxygen <=> Glyoxylate + Hydrogen peroxide (R00475, EC 1.1.3.15). Catalysed by glycolate dehydrogenase FAD-linked subunit: GSU10_06115, GSU10_06590.
* 3-Ketoglutaryl-[acp] methyl ester <=> 3-Hydroxyglutaryl-[acp] methyl ester. 3-Ketoglutaryl-[acp] methyl ester + NADPH + H+ <=> 3-Hydroxyglutaryl-[acp] methyl ester + NADP+ (R10116, EC 1.1.1.100). Catalysed by 3-oxoacyl-[acyl-carrier protein] reductase: GSU10_11120.
* 3-Ketopimeloyl-[acp] methyl ester <=> 3-Hydroxypimeloyl-[acp] methyl ester. 3-Ketopimeloyl-[acp] methyl ester + NADPH + H+ <=> 3-Hydroxypimeloyl-[acp] methyl ester + NADP+ (R10120, EC 1.1.1.100). Catalysed by 3-oxoacyl-[acyl-carrier protein] reductase: GSU10_11120.
* Thiamin monophosphate <=> Thiamin diphosphate. ATP + Thiamin monophosphate <=> ADP + Thiamin diphosphate (R00617, EC 2.7.4.16). Catalysed by thiamine-monophosphate kinase: thiL (GSU10_09105).
* Demethylmenaquinol <=> Menaquinol. Demethylmenaquinol + S-Adenosyl-L-methionine <=> Menaquinol + S-Adenosyl-L-homocysteine (R09736, EC 2.1.1.163). Catalysed by demethylmenaquinone methyltransferase / 2-methoxy-6-polyprenyl-1,4-benzoquinol methylase: ubiE (GSU10_02955).
* 2-Methoxy-6-all-trans-polyprenyl-1,4-benzoquinol <=> 5-Methoxy-2-methyl-3-(all-trans-polyprenyl)benzene-1,4-diol. S-Adenosyl-L-methionine + 2-Methoxy-6-all-trans-polyprenyl-1,4-benzoquinol <=> S-Adenosyl-L-homocysteine + 5-Methoxy-2-methyl-3-(all-trans-polyprenyl)benzene-1,4-diol (R09737, EC 2.1.1.201). Catalysed by demethylmenaquinone methyltransferase / 2-methoxy-6-polyprenyl-1,4-benzoquinol methylase: ubiE.
* D-Xylulose <=> D-Xylulose 5-phosphate. ATP + D-Xylulose <=> ADP + D-Xylulose 5-phosphate (R01639, EC 2.7.1.17). Catalysed by xylulokinase: xylB (GSU10_03910).
* L-Homoserine <=> O-Succinyl-L-homoserine. Succinyl-CoA + L-Homoserine <=> CoA + O-Succinyl-L-homoserine (R01777, EC 2.3.1.46). Catalysed by homoserine O-acetyltransferase/O-succinyltransferase: GSU10_10130.
* O-Succinyl-L-homoserine <=> L-Cystathionine. O-Succinyl-L-homoserine + L-Cysteine <=> L-Cystathionine + Succinate (R03260, EC 2.5.1.48). Catalysed by cystathionine gamma-synthase: GSU10_03665.
* L-Homoserine <=> O-Phospho-L-homoserine. ATP + L-Homoserine <=> ADP + O-Phospho-L-homoserine (R01771, EC 2.7.1.39). Catalysed by homoserine kinase: GSU10_09610.
* 3-Oxoadipyl-CoA <=> Succinyl-CoA. Succinyl-CoA + Acetyl-CoA <=> CoA + 3-Oxoadipyl-CoA (R00829, EC 2.3.1.16). Catalysed by acetyl-CoA acyltransferase: GSU10_07600.
* L-Leucine <=> 4-Methyl-2-oxopentanoate. L-Leucine + 2-Oxoglutarate <=> 4-Methyl-2-oxopentanoate + L-Glutamate (R01090, EC 2.6.1.42). Catalysed by branched-chain amino acid aminotransferase: GSU10_05260.
* 4-Methyl-2-oxopentanoate + Thiamin diphosphate <=> 3-Methyl-1-hydroxybutyl-ThPP + CO2 (R07601, EC 1.2.4.4). Catalysed by 2-oxoisovalerate dehydrogenase E1 component subunit beta: GSU10_13680.
* 3-Methyl-1-hydroxybutyl-ThPP + Enzyme N6-(lipoyl)lysine <=> [Dihydrolipoyllysine-residue (2-methylpropanoyl)transferase] S-(3-methylbutanoyl)dihydrolipoyllysine + Thiamin diphosphate (R07602, EC 1.2.4.4). Catalysed by 2-oxoisovalerate dehydrogenase E1 component subunit beta: GSU10_13680.
* (S)-3-Hydroxy-3-methylglutaryl-CoA <=> Acetoacetate. (S)-3-Hydroxy-3-methylglutaryl-CoA <=> Acetyl-CoA + Acetoacetate (R01360, EC 4.1.3.4). Catalysed by hydroxymethylglutaryl-CoA lyase: GSU10_14280.
* Oxaloacetate <=> L-Aspartate. L-Aspartate + 2-Oxoglutarate <=> Oxaloacetate + L-Glutamate (R00355, EC 2.6.1.1). Catalysed by aspartate aminotransferase: GSU10_03145.
* 5,10-Methylenetetrahydromethanopterin <=> 5-Methyl-5,6,7,8-tetrahydromethanopterin. 5,10-Methylenetetrahydromethanopterin + Reduced coenzyme F420 <=> 5-Methyl-5,6,7,8-tetrahydromethanopterin + Coenzyme F420 (R04464, EC 1.5.98.2). Catalysed by 5,10-methylenetetrahydromethanopterin reductase: GSU10_11605.
* Indoleglycerol phosphate <=> Indole. Indoleglycerol phosphate <=> Indole + D-Glyceraldehyde 3-phosphate (R02340, EC 4.2.1.20). Catalysed by tryptophan synthase alpha chain: GSU10_06980; tryptophan synthase beta chain: trpB.
* 3-Methyl-2-oxobutanoic acid <=> 2-Dehydropantoate. 5,10-Methylenetetrahydrofolate + 3-Methyl-2-oxobutanoic acid + H2O <=> Tetrahydrofolate + 2-Dehydropantoate (R01226, EC 2.1.2.11). Catalysed by 3-methyl-2-oxobutanoate hydroxymethyltransferase: panB (GSU10_07740).
* Pantetheine 4'-phosphate <=> Dephospho-CoA. ATP + Pantetheine 4'-phosphate <=> Diphosphate + Dephospho-CoA (R03035, EC 2.7.7.3). Catalysed by pantetheine-phosphate adenylyltransferase: coaD (GSU10_09075).
* Acetate <=> Acetyl-CoA. ATP + Acetate + CoA <=> AMP + Diphosphate + Acetyl-CoA (R00235, EC 6.2.1.1). Catalysed by acetyl-CoA synthetase: acs (GSU10_00590), acs (GSU10_04145), GSU10_14790.
* D-Glucose 1-phosphate <=> UDP-glucose. UTP + D-Glucose 1-phosphate <=> Diphosphate + UDP-glucose (R00289, EC 2.7.7.9). Catalysed by UTP--glucose-1-phosphate uridylyltransferase: galU (GSU10_10905).
* 2-Oxo-3-hydroxy-4-phosphobutanoate <=> O-Phospho-4-hydroxy-L-threonine. O-Phospho-4-hydroxy-L-threonine + 2-Oxoglutarate <=> 2-Oxo-3-hydroxy-4-phosphobutanoate + L-Glutamate (R05085, EC 2.6.1.52). Catalysed by phosphoserine aminotransferase: GSU10_11280.
* L-4-Hydroxyphenylglycine + L-Arginine + L-Serine <=> Nocardicin G. 5 ATP + 3 L-4-Hydroxyphenylglycine + L-Arginine + L-Serine + H2O <=> 5 AMP + 5 Diphosphate + Nocardicin G + L-4-Hydroxyphenylglycyl-L-arginine (R10880). Catalysed by MbtH protein: GSU10_05925.
* O-Phospho-L-serine <=> N-[(2S)-2-Amino-2-carboxyethyl]-L-glutamate. O-Phospho-L-serine + L-Glutamate <=> N-[(2S)-2-Amino-2-carboxyethyl]-L-glutamate + Orthophosphate (R11705, EC 2.5.1.140). Catalysed by N-(2-amino-2-carboxyethyl)-L-glutamate synthase: sbnA (GSU10_11145).
* IMP <=> Inosine. IMP + H2O <=> Inosine + Orthophosphate (R01126, EC 3.1.3.5). Catalysed by 5'-nucleotidase: GSU10_00730.
* AMP <=> Adenosine. AMP + H2O <=> Adenosine + Orthophosphate (R00183, EC 3.1.3.5). Catalysed by 5'-nucleotidase: GSU10_00730.
* Adenosine <=> Inosine. Adenosine + H2O <=> Inosine + Ammonia (R01560, EC 3.5.4.4). Catalysed by adenosine deaminase: GSU10_10625.
* Thiamin monophosphate <=> Thiamine. Thiamin monophosphate + H2O <=> Thiamine + Orthophosphate (R02135, EC 3.1.3.100). Catalysed by ribosome biogenesis GTPase / thiamine phosphate phosphatase: rsgA (GSU10_10230).
* Carbamoyl phosphate <=> N-Carbamoyl-L-aspartate. Carbamoyl phosphate + L-Aspartate <=> Orthophosphate + N-Carbamoyl-L-aspartate (R01397, EC 2.1.3.2). Catalysed by aspartate carbamoyltransferase catalytic subunit: GSU10_06870.
* Orotidine 5'-phosphate <=> UMP. Orotidine 5'-phosphate <=> UMP + CO2 (R00965, EC 4.1.1.23). Catalysed by orotidine-5'-phosphate decarboxylase: pyrF (GSU10_06895).
* L-Histidine <=> Urocanate. L-Histidine <=> Urocanate + Ammonia (R01168, EC 4.3.1.3). Catalysed by histidine ammonia-lyase: GSU10_14015.
* S-Adenosyl-L-homocysteine <=> S-Ribosyl-L-homocysteine. S-Adenosyl-L-homocysteine + H2O <=> S-Ribosyl-L-homocysteine + Adenine (R00194, EC 3.2.2.9). Catalysed by adenosylhomocysteine nucleosidase: mtnN.
* S-Ribosyl-L-homocysteine <=> L-Homocysteine. S-Ribosyl-L-homocysteine <=> (S)-4,5-Dihydroxypentane-2,3-dione + L-Homocysteine (R01291, EC 4.4.1.21). Catalysed by S-ribosylhomocysteine lyase: GSU10_00215.
* dTDP <=> dTTP. ATP + dTDP <=> ADP + dTTP (R02093, EC 2.7.4.6). Catalysed by nucleoside-diphosphate kinase: GSU10_07830.
* Very-long-chain acyl-CoA <=> Very-long-chain alpha-carboxyacyl-CoA. ATP + Very-long-chain acyl-CoA + HCO3- <=> ADP + Orthophosphate + Very-long-chain alpha-carboxyacyl-CoA (R13256, EC 6.4.1.-). Catalysed by acetyl-CoA/propionyl-CoA/long-chain acyl-CoA carboxylase, biotin carboxylase, biotin carboxyl carrier protein: GSU10_10595; propionyl-CoA/long-chain acyl-CoA carboxylase carboxyl transferase subunit: GSU10_10555.
* (2R)-O-Phospho-3-sulfolactate <=> (2R)-3-Sulfolactate. (2R)-O-Phospho-3-sulfolactate + H2O <=> (2R)-3-Sulfolactate + Orthophosphate (R05789, EC 3.1.3.71). Catalysed by 2-phosphosulfolactate phosphatase: GSU10_12180.
* (2R)-3-Sulfolactate <=> 3-Sulfopyruvate. (2R)-3-Sulfolactate + NAD+ <=> 3-Sulfopyruvate + NADH + H+ (R07136, EC 1.1.1.37). Catalysed by malate dehydrogenase: GSU10_02065.
* L-Arginine <=> L-Ornithine + Urea. L-Arginine + H2O <=> L-Ornithine + Urea (R00551, EC 3.5.3.1). Catalysed by arginase: GSU10_04740.
* L-Tyrosine <=> 3-(4-Hydroxyphenyl)pyruvate. L-Tyrosine + 2-Oxoglutarate <=> 3-(4-Hydroxyphenyl)pyruvate + L-Glutamate (R00734, EC 2.6.1.1). Catalysed by aspartate aminotransferase: GSU10_03145.
* 3-Oxopropanoate <=> Acetyl-CoA. 3-Oxopropanoate + CoA + NAD+ <=> Acetyl-CoA + CO2 + NADH + H+ (R00705, EC 1.2.1.18, 1.2.1.27). Catalysed by malonate-semialdehyde dehydrogenase (acetylating) / methylmalonate-semialdehyde dehydrogenase: mmsA (GSU10_03565).
* 3-Oxopropanoate <=> Acetyl-CoA. 3-Oxopropanoate + CoA + NADP+ <=> Acetyl-CoA + CO2 + NADPH + H+ (R00706, EC 1.2.1.18). Catalysed by malonate-semialdehyde dehydrogenase (acetylating) / methylmalonate-semialdehyde dehydrogenase: mmsA.
* O-Phospho-L-homoserine <=> L-Threonine. O-Phospho-L-homoserine + H2O <=> L-Threonine + Orthophosphate (R01466, EC 4.2.3.1). Catalysed by threonine synthase: GSU10_09615.
* Ascorbate <=> L-Ascorbate 6-phosphate. Protein N(pi)-phospho-L-histidine + Ascorbate <=> Protein histidine + L-Ascorbate 6-phosphate (R07671, EC 2.7.1.194). Catalysed by ascorbate PTS system EIIA or EIIAB component: GSU10_10620; ascorbate PTS system EIIB component: GSU10_10615.
* L-Ribulose 5-phosphate <=> D-Xylulose 5-phosphate (R05850, EC 5.1.3.4). Catalysed by L-ribulose-5-phosphate 4-epimerase: GSU10_01900.
* Acetyl-CoA + Malonyl-[acyl-carrier protein] <=> Acetoacetyl-[acp]. Acetyl-CoA + Malonyl-[acyl-carrier protein] <=> Acetoacetyl-[acp] + CoA + CO2 (R10707, EC 2.3.1.180). Catalysed by 3-oxoacyl-[acyl-carrier-protein] synthase III: fabH (GSU10_08635).
* GTP <=> (8S)-3',8-Cyclo-7,8-dihydroguanosine 5'-triphosphate. GTP + S-Adenosyl-L-methionine + Reduced acceptor <=> (8S)-3',8-Cyclo-7,8-dihydroguanosine 5'-triphosphate + 5'-Deoxyadenosine + L-Methionine + Acceptor (R09394, EC 4.1.99.22). Catalysed by GTP 3',8-cyclase: moaA (GSU10_08395).
* (8S)-3',8-Cyclo-7,8-dihydroguanosine 5'-triphosphate <=> Precursor Z. (8S)-3',8-Cyclo-7,8-dihydroguanosine 5'-triphosphate + H2O <=> Precursor Z + Diphosphate (R11372, EC 4.6.1.17). Catalysed by cyclic pyranopterin monophosphate synthase: moaC (GSU10_08405).
* Sarcosine <=> Glycine. Sarcosine + H2O + Oxygen <=> Glycine + Formaldehyde + Hydrogen peroxide (R00610, EC 1.5.3.1). Catalysed by sarcosine oxidase: GSU10_02425.
* L-Glutamate + L-Cysteine <=> gamma-L-Glutamyl-L-cysteine. ATP + L-Glutamate + L-Cysteine <=> ADP + Orthophosphate + gamma-L-Glutamyl-L-cysteine (R00894, EC 6.3.2.2). Catalysed by glutamate---cysteine ligase / carboxylate-amine ligase: GSU10_08340.
* GDP-mannose <=> GDP-4-dehydro-6-deoxy-D-mannose. GDP-mannose <=> GDP-4-dehydro-6-deoxy-D-mannose + H2O (R00888, EC 4.2.1.47). Catalysed by GDPmannose 4,6-dehydratase: GSU10_10435.
* S-Adenosyl-L-homocysteine <=> L-Homocysteine. S-Adenosyl-L-homocysteine + H2O <=> Adenosine + L-Homocysteine (R00192, EC 3.13.2.1). Catalysed by adenosylhomocysteinase: GSU10_01655.
* L-Glutamate <=> L-Glutamyl 5-phosphate. ATP + L-Glutamate <=> ADP + L-Glutamyl 5-phosphate (R00239, EC 2.7.2.11). Catalysed by glutamate 5-kinase: proB (GSU10_07395).
* L-Ornithine <=> L-Glutamate 5-semialdehyde. L-Ornithine + 2-Oxoglutarate <=> L-Glutamate 5-semialdehyde + L-Glutamate (R00667, EC 2.6.1.13). Catalysed by ornithine--oxo-acid transaminase: rocD (GSU10_01485).
* GMP <=> Guanosine. GMP + H2O <=> Guanosine + Orthophosphate (R01227, EC 3.1.3.5). Catalysed by 5'-nucleotidase: GSU10_00730.
* Prephenate <=> Phenylpyruvate. Prephenate <=> Phenylpyruvate + H2O + CO2 (R01373, EC 4.2.1.51). Catalysed by prephenate dehydratase: pheA (GSU10_12300).
* Phenylpyruvate <=> L-Phenylalanine. L-Phenylalanine + 2-Oxoglutarate <=> Phenylpyruvate + L-Glutamate (R00694, EC 2.6.1.1). Catalysed by aspartate aminotransferase: GSU10_03145.
* L-Arogenate <=> L-Phenylalanine. L-Arogenate <=> L-Phenylalanine + H2O + CO2 (R00691, EC 4.2.1.51). Catalysed by prephenate dehydratase: pheA.
* Starch <=> D-Glucose 1-phosphate. Starch + Orthophosphate <=> Amylose + D-Glucose 1-phosphate (R02111, EC 2.4.1.1). Catalysed by glycogen phosphorylase: glgP (GSU10_08170); glycogen debranching enzyme: glgX (GSU10_08160).
* Hexadecanoic acid <=> Palmitoyl-CoA. ATP + Hexadecanoic acid + CoA <=> AMP + Palmitoyl-CoA + Diphosphate (R01280, EC 6.2.1.3). Catalysed by long-chain-fatty-acid---CoA ligase: GSU10_06310, GSU10_08100, GSU10_10815, GSU10_11680.
* D-Ribose 5-phosphate <=> 5-Phospho-alpha-D-ribose 1-diphosphate. ATP + D-Ribose 5-phosphate <=> AMP + 5-Phospho-alpha-D-ribose 1-diphosphate (R01049, EC 2.7.6.1). Catalysed by ribose-phosphate pyrophosphokinase: GSU10_04555.
* D-Ribose 5-phosphate + D-Glyceraldehyde 3-phosphate + L-Glutamine <=> Pyridoxal phosphate. D-Ribose 5-phosphate + D-Glyceraldehyde 3-phosphate + L-Glutamine <=> Pyridoxal phosphate + L-Glutamate + 3 H2O + Orthophosphate (R10089, EC 4.3.3.6). Catalysed by pyridoxal 5'-phosphate synthase pdxS subunit: pdxS (GSU10_06675); pyridoxal 5'-phosphate synthase pdxT subunit: pdxT (GSU10_06680).
* 2-Oxoadipate <=> Glutaryl-CoA. 2-Oxoadipate + CoA + NAD+ <=> Glutaryl-CoA + CO2 + NADH + H+ (R01933, EC 1.2.1.-). Catalysed by dihydrolipoyl dehydrogenase: lpdA.
* 3-Oxostearoyl-[acp] <=> (3R)-3-Hydroxyoctadecanoyl-[acyl-carrier protein]. 3-Oxostearoyl-[acp] + NADPH + H+ <=> (3R)-3-Hydroxyoctadecanoyl-[acyl-carrier protein] + NADP+ (R07763, EC 1.1.1.100). Catalysed by 3-oxoacyl-[acyl-carrier protein] reductase: GSU10_11120.
* 3-Oxopropanoate <=> beta-Alanine. beta-Alanine + 2-Oxoglutarate <=> 3-Oxopropanoate + L-Glutamate (R00908, EC 2.6.1.19). Catalysed by 4-aminobutyrate aminotransferase / (S)-3-amino-2-methylpropionate transaminase / 5-aminovalerate transaminase: GSU10_09395, gabT.
* Propanoyl-CoA <=> Propanoyl phosphate. Propanoyl-CoA + Orthophosphate <=> Propanoyl phosphate + CoA (R00921, EC 2.3.1.8). Catalysed by phosphate acetyltransferase: GSU10_03990.
* Propanoyl-CoA <=> 2-Methylacetoacetyl-CoA. Propanoyl-CoA + Acetyl-CoA <=> CoA + 2-Methylacetoacetyl-CoA (R00927, EC 2.3.1.16). Catalysed by acetyl-CoA acyltransferase: GSU10_07600.
* L-Glutamate <=> L-Glutamine. L-Glutamine + H2O <=> L-Glutamate + Ammonia (R00256, EC 3.5.1.2, 6.3.5.5). Catalysed by carbamoyl-phosphate synthase large subunit: carB; carbamoyl-phosphate synthase small subunit: carA; phosphoribosylformylglycinamidine synthase subunit PurQ / glutaminase: purQ.
* 2-Oxoglutarate <=> L-Glutamate. 2 L-Glutamate + NADP+ <=> L-Glutamine + 2-Oxoglutarate + NADPH + H+ (R00114, EC 1.4.1.13). Catalysed by glutamate synthase (NADPH) large chain: gltB; glutamate synthase (NADPH) small chain: gltD.
* (4R)-4-Hydroxy-2-oxoglutarate <=> L-erythro-4-Hydroxyglutamate. L-erythro-4-Hydroxyglutamate + 2-Oxoglutarate <=> (4R)-4-Hydroxy-2-oxoglutarate + L-Glutamate (R05052, EC 2.6.1.1). Catalysed by aspartate aminotransferase: GSU10_03145.
* Glyoxylate <=> Glycolate. Glycolate + Acceptor <=> Glyoxylate + Reduced acceptor (R00476, EC 1.1.99.14). Catalysed by glycolate dehydrogenase FAD-linked subunit: GSU10_06115, GSU10_06590.
* Hydroxypyruvate <=> 2-Hydroxy-3-oxopropanoate (R01394, EC 5.3.1.22). Catalysed by hydroxypyruvate isomerase: GSU10_00395.
* Glycine <=> L-Threonine. L-Threonine <=> Glycine + Acetaldehyde (R00751, EC 4.1.2.48). Catalysed by threonine aldolase: GSU10_00635.
* Acetate <=> Acetyl adenylate. ATP + Acetate <=> Diphosphate + Acetyl adenylate (R00316, EC 6.2.1.1). Catalysed by acetyl-CoA synthetase: acs, GSU10_14790.
* Acetyl adenylate <=> Acetyl-CoA. Acetyl adenylate + CoA <=> AMP + Acetyl-CoA (R00236, EC 6.2.1.1). Catalysed by acetyl-CoA synthetase: acs, GSU10_14790.
* Pyruvate <=> Acetyl-CoA. Pyruvate + CoA + NAD+ <=> Acetyl-CoA + CO2 + NADH + H+ (R00209, EC 1.2.1.104). Catalysed by pyruvate dehydrogenase E1 component: aceE (GSU10_08620); dihydrolipoyl dehydrogenase: lpdA; pyruvate dehydrogenase E2 component (dihydrolipoyllysine-residue acetyltransferase): sucB (GSU10_07705).
* L-Cysteate <=> 3-Sulfopyruvate. L-Cysteate + 2-Oxoglutarate <=> 3-Sulfopyruvate + L-Glutamate (R02433, EC 2.6.1.1). Catalysed by aspartate aminotransferase: GSU10_03145.
* Pyruvate <=> Mercaptopyruvate. Mercaptopyruvate + Thioredoxin <=> Hydrogen sulfide + Pyruvate + Thioredoxin disulfide (R03105, EC 2.8.1.2). Catalysed by thiosulfate/3-mercaptopyruvate sulfurtransferase: GSU10_04425, GSU10_07575.
* 3-Sulfinylpyruvate <=> 3-Sulfino-L-alanine. 3-Sulfino-L-alanine + 2-Oxoglutarate <=> 3-Sulfinylpyruvate + L-Glutamate (R02619, EC 2.6.1.1). Catalysed by aspartate aminotransferase: GSU10_03145.
* Mercaptopyruvate <=> L-Cysteine. L-Cysteine + 2-Oxoglutarate <=> Mercaptopyruvate + Glutamate (R00896, EC 2.6.1.1). Catalysed by aspartate aminotransferase: GSU10_03145.
* Phosphoenolpyruvate <=> Pyruvate. Nucleoside triphosphate + Pyruvate <=> NDP + Phosphoenolpyruvate (R02320, EC 2.7.1.40). Catalysed by pyruvate kinase: pyk.
* Phosphoenolpyruvate <=> Enolpyruvoyl-2-diphospho-5'-guanosine. Phosphoenolpyruvate + GTP <=> Enolpyruvoyl-2-diphospho-5'-guanosine + Diphosphate (R12646, EC 2.7.7.105). Catalysed by 2-phospho-L-lactate/phosphoenolpyruvate guanylyltransferase: cofC.
* Enolpyruvoyl-2-diphospho-5'-guanosine <=> Dehydro coenzyme F420-0. Enolpyruvoyl-2-diphospho-5'-guanosine + 7,8-Didemethyl-8-hydroxy-5-deazariboflavin <=> GMP + Dehydro coenzyme F420-0 (R12648, EC 2.7.8.28). Catalysed by LPPG:FO 2-phospho-L-lactate transferase: GSU10_08575.
* Oxaloacetate <=> L-Aspartate. L-Aspartate + H2O + Oxygen <=> Oxaloacetate + Ammonia + Hydrogen peroxide (R00357, EC 1.4.3.16). Catalysed by L-aspartate oxidase: nadB.
* 2-Oxoglutarate <=> Succinyl-CoA. 2-Oxoglutarate + CoA + NAD+ <=> Succinyl-CoA + CO2 + NADH + H+ (R08549, EC 1.2.1.105). Catalysed by dihydrolipoyl dehydrogenase: lpdA; multifunctional 2-oxoglutarate metabolism enzyme: GSU10_10210.
* D-Glutamate <=> D-Glutamine. D-Glutamine + H2O <=> D-Glutamate + Ammonia (R01579, EC 3.5.1.2). Catalysed by phosphoribosylformylglycinamidine synthase subunit PurQ / glutaminase: purQ.
* (S)-Methylmalonate semialdehyde <=> Propanoyl-CoA. (S)-Methylmalonate semialdehyde + CoA + NAD+ <=> Propanoyl-CoA + CO2 + NADH + H+ (R00935, EC 1.2.1.27). Catalysed by malonate-semialdehyde dehydrogenase (acetylating) / methylmalonate-semialdehyde dehydrogenase: mmsA.
* (S)-Methylmalonate semialdehyde <=> L-3-Aminoisobutanoate. L-3-Aminoisobutanoate + 2-Oxoglutarate <=> (S)-Methylmalonate semialdehyde + L-Glutamate (R04188, EC 2.6.1.22). Catalysed by 4-aminobutyrate aminotransferase / (S)-3-amino-2-methylpropionate transaminase / 5-aminovalerate transaminase: GSU10_09395, gabT.
* 2-Phenylacetamide <=> Phenylacetic acid. 2-Phenylacetamide + H2O <=> Phenylacetic acid + Ammonia (R02540, EC 3.5.1.4). Catalysed by amidase: GSU10_04700, GSU10_08495.
* Mandelonitrile <=> Prunasin. Prunasin + H2O <=> Mandelonitrile + D-Glucose (R02558, EC 3.2.1.21). Catalysed by beta-glucosidase: GSU10_13410; beta-glucosidase: GSU10_04685, GSU10_10950.
* Prunasin <=> Amygdalin. Prunasin + D-Glucose <=> Amygdalin + H2O (R02985, EC 3.2.1.21). Catalysed by beta-glucosidase: GSU10_13410; beta-glucosidase: GSU10_04685, GSU10_10950.
* Quercetin <=> Isoquercitrin. Isoquercitrin + H2O <=> Quercetin + beta-D-Glucose (R13065, EC 3.2.1.21). Catalysed by beta-glucosidase: GSU10_13410; beta-glucosidase: GSU10_04685, GSU10_10950.
* Itaconate <=> Itaconyl-CoA. ATP + Itaconate + CoA <=> ADP + Orthophosphate + Itaconyl-CoA (R02404, EC 6.2.1.5). Catalysed by succinyl-CoA synthetase alpha subunit: sucD; succinyl-CoA synthetase beta subunit: sucC.
* 2-Deoxy-5-keto-D-gluconic acid 6-phosphate <=> 2-Deoxy-5-keto-D-gluconic acid. 2-Deoxy-5-keto-D-gluconic acid + ATP <=> 2-Deoxy-5-keto-D-gluconic acid 6-phosphate + ADP (R05661, EC 2.7.1.92). Catalysed by 5-dehydro-2-deoxygluconokinase: iolC (GSU10_03575).
* D-Fructose 6-phosphate <=> D-Fructose 1,6-bisphosphate. Diphosphate + D-Fructose 6-phosphate <=> Orthophosphate + D-Fructose 1,6-bisphosphate (R00764, EC 2.7.1.90). Catalysed by ATP-dependent phosphofructokinase / diphosphate-dependent phosphofructokinase: GSU10_12855.
* GDP <=> GTP. GTP + Pyruvate <=> GDP + Phosphoenolpyruvate (R00430, EC 2.7.1.40). Catalysed by pyruvate kinase: pyk.
* Guanine <=> GMP. GMP + Diphosphate <=> Guanine + 5-Phospho-alpha-D-ribose 1-diphosphate (R01229, EC 2.4.2.8). Catalysed by hypoxanthine phosphoribosyltransferase: hpt (GSU10_02145).
* Xanthine <=> Xanthosine 5'-phosphate. Xanthosine 5'-phosphate + Diphosphate <=> Xanthine + 5-Phospho-alpha-D-ribose 1-diphosphate (R02142, EC 2.4.2.8). Catalysed by hypoxanthine phosphoribosyltransferase: hpt.
* Xanthosine 5'-phosphate <=> Xanthosine. Xanthosine 5'-phosphate + H2O <=> Xanthosine + Orthophosphate (R02719, EC 3.1.3.5). Catalysed by 5'-nucleotidase: GSU10_00730.
* dGTP <=> dGMP. dGTP + H2O <=> dGMP + Diphosphate (R01855, EC 3.6.1.-). Catalysed by XTP/dITP diphosphohydrolase: rdgB (GSU10_04985).
* Deoxyguanosine <=> dGMP. dGMP + H2O <=> Deoxyguanosine + Orthophosphate (R01968, EC 3.1.3.5). Catalysed by 5'-nucleotidase: GSU10_00730.
* Tetrahydrofolate <=> 10-Formyltetrahydrofolate. 10-Formyltetrahydrofolate + H2O <=> Formate + Tetrahydrofolate (R00944, EC 3.5.1.10). Catalysed by formyltetrahydrofolate deformylase: purU (GSU10_11585).
* Tetrahydrofolate <=> 5,10-Methenyltetrahydrofolate. 5'-Phosphoribosylglycinamide + 5,10-Methenyltetrahydrofolate + H2O <=> 5'-Phosphoribosyl-N-formylglycinamide + Tetrahydrofolate (R04326, EC 2.1.2.2). Catalysed by phosphoribosylglycinamide formyltransferase 1: GSU10_11645.
* Thiosulfate <=> Sulfite. Thiosulfate + Cyanide ion <=> Sulfite + Thiocyanate (R01931, EC 2.8.1.1). Catalysed by thiosulfate/3-mercaptopyruvate sulfurtransferase: GSU10_04425, GSU10_07575.
* 3',5'-Cyclic AMP <=> AMP. 3',5'-Cyclic AMP + H2O <=> AMP (R00191, EC 3.1.4.53). Catalysed by 3',5'-cyclic-AMP phosphodiesterase: GSU10_08265.
* dATP <=> dADP. dATP + Pyruvate <=> dADP + Phosphoenolpyruvate (R01138, EC 2.7.1.40). Catalysed by pyruvate kinase: pyk.
* dAMP <=> Deoxyadenosine. dAMP + H2O <=> Deoxyadenosine + Orthophosphate (R02088, EC 3.1.3.5). Catalysed by 5'-nucleotidase: GSU10_00730.
* Deoxyadenosine <=> Deoxyinosine. Deoxyadenosine + H2O <=> Deoxyinosine + Ammonia (R02556, EC 3.5.4.4). Catalysed by adenosine deaminase: GSU10_10625.
* Methanesulfonic acid <=> Sulfite. Methanesulfonic acid + Reduced FMN + Oxygen <=> FMN + Sulfite + H2O + Formaldehyde (R10206, EC 1.14.14.34, 1.14.14.5). Catalysed by FMN reductase: GSU10_12550.
* Hypoxanthine <=> Adenine. Adenine + H2O <=> Hypoxanthine + Ammonia (R01244, EC 3.5.4.2). Catalysed by adenine deaminase: GSU10_03860.
* IMP <=> Hypoxanthine. IMP + Diphosphate <=> Hypoxanthine + 5-Phospho-alpha-D-ribose 1-diphosphate (R01132, EC 2.4.2.8). Catalysed by hypoxanthine phosphoribosyltransferase: hpt.
* Dimethylallyl diphosphate <=> tRNA containing 6-isopentenyladenosine. Dimethylallyl diphosphate + tRNA adenine <=> Diphosphate + tRNA containing 6-isopentenyladenosine (R01122, EC 2.5.1.75). Catalysed by tRNA dimethylallyltransferase: miaA (GSU10_05640).
* 3-Methyl-2-oxobutanoic acid <=> [Dihydrolipoyllysine-residue (2-methylpropanoyl)transferase] S-(2-methylpropanoyl)dihydrolipoyllysine. 3-Methyl-2-oxobutanoic acid + Enzyme N6-(lipoyl)lysine <=> [Dihydrolipoyllysine-residue (2-methylpropanoyl)transferase] S-(2-methylpropanoyl)dihydrolipoyllysine + CO2 (R01701, EC 1.2.4.4). Catalysed by 2-oxoisovalerate dehydrogenase E1 component subunit beta: GSU10_13680.
* 2-Oxobutanoate <=> 2-(alpha-Hydroxypropyl)thiamine diphosphate. 2-Oxobutanoate + Thiamin diphosphate <=> 2-(alpha-Hydroxypropyl)thiamine diphosphate + CO2 (R10996, EC 1.2.4.4). Catalysed by 2-oxoisovalerate dehydrogenase E1 component subunit beta: GSU10_13680.
* 2-(alpha-Hydroxypropyl)thiamine diphosphate <=> Enzyme N6-(S-propyldihydrolipoyl)lysine. 2-(alpha-Hydroxypropyl)thiamine diphosphate + Enzyme N6-(lipoyl)lysine <=> Enzyme N6-(S-propyldihydrolipoyl)lysine + Thiamin diphosphate (R10997, EC 1.2.4.4). Catalysed by 2-oxoisovalerate dehydrogenase E1 component subunit beta: GSU10_13680.
